L-aspartate degradation III (anaerobic) in an organism or community that the file does not name
Subsystem of A_muciniphila_BAA835 (cumbof/muODE), a genome-scale metabolic model of an organism or community that the file does not name. It holds 4 reactions and 3 genes.

reaction | equation | compartment | EC | gene rule | PMID
L-Glutamate:ammonia ligase (ADP-forming) | NH3 + ATP + L-Glutamate -> Phosphate + H+ + ADP + L-Glutamine | cytosol | 6.3.1.2 | NC_010655_1_1254 or NC_010655_1_1260 | -
L-Aspartate ammonia-lyase | L-Aspartate -> NH3 + Fumarate | cytosol | 3.5.1.38, 3.5.1.2 | NC_010655_1_39 | -
glutamine synthetase, putative | NH3 + ATP + Undecaprenyl-diphospho-N-acetylmuramoyl-(N-acetylglucosamine)-L-alanyl-D-glutamyl-L-lysyl-D-alanyl-D-alanine -> Phosphate + H+ + ADP + Undecaprenyl-diphospho-N-acetylmuramoyl-(N-acetylglucosamine)-L-alanyl-D-glutaminyl-L-lysyl-D-alanyl-D-alanine | cytosol | 6.3.1.2 | NC_010655_1_1254 or NC_010655_1_1260 | -
glutamine synthetase, putative | NH3 + ATP + Undecaprenyl-diphospho-N-acetylmuramoyl--N-acetylglucosamine-L-ala-D-glu-meso-2-6-diaminopimeloyl-D-ala-D-ala -> Phosphate + H+ + ADP + Undecaprenyl-diphospho-N-acetylmuramoyl-(N-acetylglucosamine)-L-alanyl-D-glutaminyl-meso-2,6-diaminopimeloyl-D-alanyl-D-alanine | cytosol | 6.3.1.2 | NC_010655_1_1254 or NC_010655_1_1260 | -